One subsystem of ModelinRefCondition (bgoli/cbmpy-dev), a genome-scale metabolic model of an organism or community that the file does not name: 5 reactions.
The model file names no subsystems; reactions are grouped by the subsystem or pathway that their identifiers have in BiGG, VMH, KEGG or MetaCyc, so a group may be only a fragment of its pathway.

reaction | equation | compartment | EC | gene rule | PMID
ferredoxin-nitrate reductase | 2 H+ + 2 Reduced ferredoxin + Nitrate => H2O + 2 Oxidized ferredoxin + Nitric acid | cytosol | 1.7.7.2 | - | -
Ferredoxin-Nitrite Reductase | 8 H+ + 6 Reduced ferredoxin + Nitric acid => 2 H2O + Ammonium + 6 Oxidized ferredoxin | cytosol | 1.7.7.1 | - | -
Cyanate aminohydrolase | 3 H+ + Bicarbonate + Cyanate => 2 CO2 + Ammonium | cytosol | 4.2.1.104 | - | -
L-glutamate_ferredoxin oxidoreductase | 2 H+ + 2-Oxoglutarate + L-Glutamine + 2 Reduced ferredoxin => 2 L-Glutamate + 2 Oxidized ferredoxin | cytosol | 1.4.7.1 | - | -
glycine cleavage system, cytosol | Nicotinamide adenine dinucleotide - reduced + CO2 + Ammonium + 5,10-Methylenetetrahydrofolate => Nicotinamide adenine dinucleotide + 5,6,7,8-Tetrahydrofolate + Glycine | cytosol | 1.4.4.2, 1.8.1.4, 2.1.2.10 | - | -

Subsystem: Nitrogen metabolism